One subsystem of GCA_001314995.1 (dienerlab/2026_strain_course), a genome-scale metabolic model of an organism or community that the file does not name: 6 reactions and 3 genes.

1. Acetate:CoA ligase (AMP-forming), EC 6.2.1.1
   ATP + CoA + Acetate -> H+ + AMP + PPi + Acetyl-CoA  (cytosol)
   Genes: CP012938_1_3805
   KEGG R00235; MetaNetX MNXR95413

2. ATP:acetate adenylyltransferase, EC 6.2.1.1
   ATP + Acetate -> PPi + Acetyl adenylate  (cytosol)
   Genes: CP012938_1_3805
   KEGG R00316; MetaNetX MNXR105307

3. acetyl adenylate:CoA acetyltransferase, EC 6.2.1.1
   CoA + Acetyl adenylate -> H+ + AMP + Acetyl-CoA  (cytosol)
   Genes: CP012938_1_3805
   KEGG R00236; MetaNetX MNXR105304

4. L-Leucine:2-oxoglutarate aminotransferase, EC 2.6.1.42
   2-Oxoglutarate + L-Leucine <-> L-Glutamate + 4MOP  (cytosol)
   Genes: CP012938_1_1104 or CP012938_1_3938
   KEGG R01090; MetaNetX MNXR96229

5. L-Valine:2-oxoglutarate aminotransferase, EC 2.6.1.42
   2-Oxoglutarate + L-Valine <-> L-Glutamate + 3-Methyl-2-oxobutanoate  (cytosol)
   Genes: CP012938_1_1104 or CP012938_1_3938
   KEGG R01214; MetaNetX MNXR96230

6. L-Isoleucine:2-oxoglutarate aminotransferase, EC 2.6.1.42
   2-Oxoglutarate + L-Isoleucine <-> L-Glutamate + 3MOP  (cytosol)
   Genes: CP012938_1_1104 or CP012938_1_3938
   KEGG R02199; MetaNetX MNXR96228

Subsystem: L-isoleucine biosynthesis V